AGORA2 Bacteroides nov ERR2221137: Unassigned
Organism: Bacteroides nov ERR2221137
4 reactions and 7 genes.

- H+ + Oxaloacetate → CO2 + Pyruvate in the cytosol. Oxaloacetate Decarboxylase (EC 1.1.1.38, 1.1.1.40, 4.1.1.-, 4.1.1.3), encoded by ERR2221137.contigs.RAST.CDS.1241 or (ERR2221137.contigs.RAST.CDS.2928 or ERR2221137.contigs.RAST.CDS.1240) or (ERR2221137.contigs.RAST.CDS.1239 or ERR2221137.contigs.RAST.CDS.1232).
- ATP + D-glycerate → 3-Phospho-D-glycerate + ADP + H+ in the cytosol. ATP:(R)-Glycerate 3-Phosphotransferase Ec:2.7.1.31, encoded by ERR2221137.contigs.RAST.CDS.2284.
- Isocitrate + NADP+ ⇌ oxalatosuccinate(3-) + H+ + NADPH in the cytosol. Isocitrate:NADP+ Oxidoreductase (Decarboxylating) Ec:1.1.1.42, encoded by ERR2221137.contigs.RAST.CDS.1043.
- oxalatosuccinate(3-) + H+ → 2-Oxoglutarate + CO2 in the cytosol. Oxalosuccinate:NADP+ Oxidoreductase (Decarboxylating) Ec:1.1.1.42, encoded by ERR2221137.contigs.RAST.CDS.1043.

Genes: ERR2221137.contigs.RAST.CDS.1241, ERR2221137.contigs.RAST.CDS.2928, ERR2221137.contigs.RAST.CDS.1240, ERR2221137.contigs.RAST.CDS.1239, ERR2221137.contigs.RAST.CDS.1232, ERR2221137.contigs.RAST.CDS.1043, ERR2221137.contigs.RAST.CDS.2284